One subsystem of AGORA2 Enterococcus faecalis 19116, a genome-scale metabolic model of Enterococcus faecalis 19116, version 2.01: 30 reactions and 34 genes.

1. 6-phospho-beta-glucosidase, EC 3.2.1.86
   H2O + Salicin 6-phosphate → 2-(Hydroxymethyl)phenol + D-Glucose 6-phosphate  (cytosol)
   Genes: Q9K_RS07110 or Q9K_RS17000 or Q9K_RS16165 or Q9K_RS08285 or Q9K_RS17610 or Q9K_RS08280 or Q9K_RS08380

2. alpha-D-Glucose 6-phosphate ketol-isomerase, EC 5.3.1.9
   D-Glucose 6-phosphate ⇌ beta-D-glucose 6-phosphate  (cytosol)
   Genes: Q9K_RS17025

3. beta-D-Glucose 6-phosphate ketol-isomerase, EC 5.3.1.9
   beta-D-glucose 6-phosphate ⇌ D-Fructose 6-phosphate  (cytosol)
   Genes: Q9K_RS17025

4. Phosphofructokinase, EC 2.7.1.11
   ATP + D-Fructose 6-phosphate → ADP + D-Fructose 1,6-bisphosphate + H+  (cytosol)
   Genes: 1151195.3.1658_22.peg

5. Fructose-Bisphosphate Aldolase, EC 4.1.2.13
   D-Fructose 1,6-bisphosphate ⇌ Dihydroxyacetone phosphate + Glyceraldehyde 3-phosphate  (cytosol)
   Genes: 1151195.3.1778_5.peg

6. Triose-Phosphate Isomerase, EC 5.3.1.1
   Dihydroxyacetone phosphate ⇌ Glyceraldehyde 3-phosphate  (cytosol)
   Genes: 1151195.3.249_45.peg

7. Glyceraldehyde-3-Phosphate Dehydrogenase, EC 1.2.1.12, 1.2.1.59
   Glyceraldehyde 3-phosphate + NAD+ + phosphate ⇌ 3-Phospho-D-glyceroyl phosphate + H+ + NADH  (cytosol)

8. Phosphoglycerate Kinase, EC 2.7.2.3
   3-Phospho-D-glycerate + ATP ⇌ 3-Phospho-D-glyceroyl phosphate + ADP  (cytosol)
   Genes: 1151195.3.250_30.peg

9. Fructose-Bisphosphatase, EC 3.1.3.11
   D-Fructose 1,6-bisphosphate + H2O → D-Fructose 6-phosphate + phosphate  (cytosol)
   Genes: 1151195.3.2036_9.peg

10. Glucose-6-Phosphate Isomerase, EC 5.3.1.9
   D-Glucose 6-phosphate ⇌ D-Fructose 6-phosphate  (cytosol)
   Genes: 1151195.3.2020_27.peg

11. phosphoglucomutase, EC 5.4.2.2
   beta D-Glucose 1-phosphate ⇌ beta-D-glucose 6-phosphate  (cytosol)
   Genes: Q9K_RS12455 or Q9K_RS11325

12. Phosphoglucomutase, EC 5.4.2.2, 5.4.2.5, 5.4.2.8
   D-Glucose 1-phosphate ⇌ D-Glucose 6-phosphate  (cytosol)

13. Salicin 6 phosphate glucohydrolase, EC 3.2.1.86
   H2O + Salicin 6-phosphate → 2-(Hydroxymethyl)phenol + beta-D-glucose 6-phosphate  (cytosol)
   Genes: Q9K_RS08380 or Q9K_RS08280 or Q9K_RS17610 or Q9K_RS08285 or Q9K_RS16165 or Q9K_RS17000 or Q9K_RS07110

14. Arbutin 6-phosphate glucohydrolase, EC 3.2.1.86
   Arbutin 6-phosphate + H2O → D-Glucose 6-phosphate + Hydroquinone  (cytosol)
   Genes: Q9K_RS08380 or Q9K_RS16165 or Q9K_RS17610 or Q9K_RS08280 or Q9K_RS08285 or Q9K_RS07110 or Q9K_RS17000

15. Arbutin 6-phosphate glucohydrolase, EC 3.2.1.86
   Arbutin 6-phosphate + H2O → beta-D-glucose 6-phosphate + Hydroquinone  (cytosol)
   Genes: Q9K_RS17000 or Q9K_RS07110 or Q9K_RS08380 or Q9K_RS17610 or Q9K_RS08285 or Q9K_RS08280 or Q9K_RS16165

16. Acetyl Coenzyme A Synthetase, EC 6.2.1.1
   Acetate + ATP + CoA → Acetyl-CoA + AMP + Diphosphate  (cytosol)

17. pyruvate dehydrogenase (dihydrolipoamide) reversible, EC 2.3.1.12
   S-Acetyldihydrolipoamide + CoA ⇌ Acetyl-CoA + dihydrolipoamide  (cytosol)
   Genes: Q9K_RS16725

18. pyruvate dehydrogenase (dihydrolipoamide dehydrogenase), EC 1.8.1.4
   dihydrolipoamide + NAD+ → H+ + lipoamide + NADH  (cytosol)
   Genes: Q9K_RS03580 or Q9K_RS16730

19. alcohol dehydrogenase (ethanol), EC 1.1.1.1, 1.1.1.71
   Ethanol + NAD+ ⇌ Acetaldehyde + H+ + NADH  (cytosol)
   Genes: Q9K_RS11035 or Q9K_RS17745

20. 6-phospho-beta-glucosidase, EC 3.2.1.86
   6-Phospho-beta-D-glucosyl-(1,4)-D-glucose + H2O → D-Glucose 6-phosphate + D-glucose  (cytosol)
   Genes: Q9K_RS07110 or Q9K_RS17000 or Q9K_RS16165 or Q9K_RS08285 or Q9K_RS17610 or Q9K_RS08280 or Q9K_RS08380

21. aldose 1-epimerase (glucose), reversible, EC 5.1.3.3
   beta D-glucose ⇌ D-glucose  (cytosol)
   Genes: Q9K_RS11320 or Q9K_RS15315

22. Hexokinase (D-Glucose:ATP), EC 2.7.1.1, 2.7.1.2
   ATP + D-glucose → ADP + D-Glucose 6-phosphate + H+  (cytosol)
   Genes: Q9K_RS07990

23. Enolase, EC 4.2.1.11
   D-Glycerate 2-phosphate ⇌ H2O + Phosphoenolpyruvate  (cytosol)
   Genes: 1151195.3.248_3.peg

24. Pyruvate Kinase, EC 2.7.1.40
   ADP + H+ + Phosphoenolpyruvate → ATP + Pyruvate  (cytosol)
   Genes: 1151195.3.1659_36.peg

25. L-Lactate Dehydrogenase, EC 1.1.1.27
   L-lactate + NAD+ ⇌ H+ + NADH + Pyruvate  (cytosol)
   Genes: Q9K_RS14015 or Q9K_RS09840

26. Pyruvate,phosphate dikinase., EC 2.7.9.1
   ATP + phosphate + Pyruvate → AMP + H+ + Phosphoenolpyruvate + Diphosphate  (cytosol)
   Genes: Q9K_RS11755

27. fructose-1-phosphate kinase, EC 2.7.1.56
   ATP + D-Fructose 1-phosphate → ADP + D-Fructose 1,6-bisphosphate + H+  (cytosol)
   Genes: (Q9K_RS10115 or Q9K_RS10235) and (Q9K_RS10115 or Q9K_RS04270)

28. ATPD-glucose 6-phosphotransferase, EC 2.7.1.1
   ATP + beta D-glucose → ADP + beta-D-glucose 6-phosphate + H+  (cytosol)
   Genes: Q9K_RS07990

29. Phosphofructokinase, EC 2.7.1.11
   ATP + D-Tagatose 6-phosphate → ADP + H+ + D-Tagatose 1,6-biphosphate  (cytosol)
   Genes: ((Q9K_RS10115 or Q9K_RS04270) and (Q9K_RS10235 or Q9K_RS10115)) or Q9K_RS11855

30. Phosphoglycerate Mutase, EC 5.4.2.1, 5.4.2.11, 5.4.2.12
   D-Glycerate 2-phosphate ⇌ 3-Phospho-D-glycerate  (cytosol)
   Genes: 1151195.3.2660_33.peg

Genes: Q9K_RS07110, Q9K_RS17000, Q9K_RS16165, Q9K_RS08285, Q9K_RS17610, Q9K_RS08280, Q9K_RS08380, Q9K_RS11035, Q9K_RS17745, 1151195.3.248_3.peg, 1151195.3.1778_5.peg, 1151195.3.2036_9.peg, Q9K_RS10115, Q9K_RS10235, Q9K_RS04270, Q9K_RS17025, Q9K_RS11320, Q9K_RS15315, Q9K_RS07990, Q9K_RS14015, Q9K_RS09840, Q9K_RS16725, Q9K_RS03580, Q9K_RS16730, 1151195.3.1658_22.peg, Q9K_RS11855, 1151195.3.2020_27.peg, 1151195.3.250_30.peg, 1151195.3.2660_33.peg, Q9K_RS12455, Q9K_RS11325, Q9K_RS11755, 1151195.3.1659_36.peg, 1151195.3.249_45.peg

Subsystem: Glycolysis/gluconeogenesis